Murein Recycling in an organism or community that the file does not name
Subsystem of SRR9206144.asm1 (Gibbons-Lab/2021_microbiome_course_data), a genome-scale metabolic model of an organism or community that the file does not name. It holds 34 reactions and 16 genes.
The model file names no subsystems; reactions are grouped by the subsystem or pathway that their identifiers have in BiGG, VMH, KEGG or MetaCyc, so a group may be only a fragment of its pathway.

- D-Alanyl-D-alanine + H2O => 2 D-Alanine in the cytosol. D-alanine-D-alanine dipeptidase (EC 3.4.13.22), encoded by k141_63_6.
- L-alanine-D-glutamate <=> L-alanine-L-glutamate in the cytosol. L-alanyl-gamma-glutamate epimerase (EC 5.1.1.20), no gene assigned.
- L-alanine-L-glutamate + H2O => L-Alanine + L-Glutamate in the cytosol. L-alanyl-gamma-L-glutamate peptidase (EC 3.4.13.18), encoded by k141_113_25 or k141_65_119.
- H2O + Two disacharide linked murein units, tripeptide crosslinked tetrapeptide (A2pm->D-ala) (middle of chain) => Two linked disacharide tetrapeptide and tripeptide murein units (uncrosslinked, middle of chain) in the periplasm. Murein D,D-endopeptidase (murein3px4p) (periplasm), encoded by k141_113_7 or k141_127_77 or k141_95_17.
- Two linked disacharide tetrapeptide and tripeptide murein units (uncrosslinked, middle of chain) => N-Acetyl-D-glucosamine(anhydrous)N-Acetylmuramyl-tripeptide + N-Acetyl-D-glucosamine(anhydrous)N-Acetylmuramyl-tetrapeptide in the periplasm. Murein lytic transglycosylase (murein4p3p) (periplasm), encoded by k141_113_10 or k141_133_14 or k141_52_9.
- N-Acetyl-D-glucosamine(anhydrous)N-Acetylmuramyl-tripeptide + H2O => L-alanine-D-glutamate-meso-2,6-diaminoheptanedioate + N-Acetyl-D-glucosamine(anhydrous)N-Acetylmuramic acid in the periplasm. N-Acetyl-D-glucosamine(anhydrous)N-Acetylmuramyl-tripeptide amidase (periplasm), encoded by k141_101_111.
- N-Acetyl-D-glucosamine(anhydrous)N-Acetylmuramic acid [periplasm] + H+ [periplasm] => N-Acetyl-D-glucosamine(anhydrous)N-Acetylmuramic acid [cytosol] + H+ [cytosol]. GlcNAc-anhMurNAc transport in via proton symport (periplasm), encoded by k141_63_71.
- N-Acetyl-D-glucosamine(anhydrous)N-Acetylmuramic acid + H2O => N-Acetyl-D-glucosamine + 1,6-anhydrous-N-Acetylmuramate in the cytosol. N-Acetyl-D-glucosamine(anhydrous)N-Acetylmuramyl beta -1,4-N-acetylglucosaminidase, no gene assigned.
- N-Acetyl-D-glucosamine + ATP => N-Acetyl-D-glucosamine 6-phosphate + ADP + H+ in the cytosol. N-acetylglucosamine kinase (EC 2.7.1.59), encoded by k141_151_24.
- 1,6-anhydrous-N-Acetylmuramate + ATP + H2O => N-acetylmuramate 6-phosphate + ADP + H+ in the cytosol. 1,6-anhydrous-N-Acetylmuramate kinase, no gene assigned.
- N-Acetyl-D-glucosamine(anhydrous)N-Acetylmuramyl-tripeptide [periplasm] + H+ [periplasm] => N-Acetyl-D-glucosamine(anhydrous)N-Acetylmuramyl-tripeptide [cytosol] + H+ [cytosol]. GlcNAc-anhMurNAc tripeptide transport in via proton symport (periplasm), encoded by k141_63_71.
- N-Acetyl-D-glucosamine(anhydrous)N-Acetylmuramyl-tripeptide + H2O => L-alanine-D-glutamate-meso-2,6-diaminoheptanedioate + N-Acetyl-D-glucosamine(anhydrous)N-Acetylmuramic acid in the cytosol. N-Acetyl-D-glucosamine(anhydrous)N-Acetylmuramyl-tripeptide amidase, encoded by k141_101_111.
- L-alanine-D-glutamate-meso-2,6-diaminoheptanedioate + ATP + UDP-N-acetylmuramate => ADP + H+ + Phosphate + UDP-N-acetylmuramoyl-L-alanyl-D-gamma-glutamyl-meso-2,6-diaminopimelate in the cytosol. UDP-N-acetylmuramate:L-alanyl-gamma-D-glutamyl-meso-diaminopimelate ligase, encoded by k141_145_5.
- N-Acetyl-D-glucosamine(anhydrous)N-Acetylmuramyl-tetrapeptide + H2O => L-alanine-D-glutamate-meso-2,6-diaminoheptanedioate-D-alanine + N-Acetyl-D-glucosamine(anhydrous)N-Acetylmuramic acid in the periplasm. N-Acetyl-D-glucosamine(anhydrous)N-Acetylmuramyl-tetrapeptide amidase (periplasm), encoded by k141_101_111.
- L-alanine-D-glutamate-meso-2,6-diaminoheptanedioate-D-alanine + H2O => L-alanine-D-glutamate-meso-2,6-diaminoheptanedioate + D-Alanine in the periplasm. Tetrapeptide L,D-carboxypeptidase (periplasm), encoded by k141_95_17.
- N-Acetyl-D-glucosamine(anhydrous)N-Acetylmuramyl-tetrapeptide + H2O => D-Alanine + N-Acetyl-D-glucosamine(anhydrous)N-Acetylmuramyl-tripeptide in the periplasm. N-Acetyl-D-glucosamine(anhydrous)N-Acetylmuramyl-tetrapeptide L,D-carboxypeptidase (periplasmic), encoded by k141_95_17.
- N-Acetyl-D-glucosamine(anhydrous)N-Acetylmuramyl-tetrapeptide [periplasm] + H+ [periplasm] => N-Acetyl-D-glucosamine(anhydrous)N-Acetylmuramyl-tetrapeptide [cytosol] + H+ [cytosol]. GlcNAc-anhMurNAc tetrapeptide transport in via proton symport (periplasm), encoded by k141_63_71.
- N-Acetyl-D-glucosamine(anhydrous)N-Acetylmuramyl-tetrapeptide + H2O => L-alanine-D-glutamate-meso-2,6-diaminoheptanedioate-D-alanine + N-Acetyl-D-glucosamine(anhydrous)N-Acetylmuramic acid in the cytosol. N-Acetyl-D-glucosamine(anhydrous)N-Acetylmuramyl-tetrapeptide amidase, encoded by k141_101_111.
- L-alanine-D-glutamate-meso-2,6-diaminoheptanedioate-D-alanine + H2O => L-alanine-D-glutamate-meso-2,6-diaminoheptanedioate + D-Alanine in the cytosol. Tetrapeptide L,D-carboxypeptidase, encoded by k141_7_31.
- L-alanine-D-glutamate-meso-2,6-diaminoheptanedioate-D-alanine + ATP + UDP-N-acetylmuramate => ADP + H+ + Phosphate + UDP-N-acetylmuramoyl-L-alanyl-D-gamma-glutamyl-meso-2,6-diaminopimelate-D-alanine in the cytosol. UDP-N-acetylmuramate:L-alanyl-gamma-D-glutamyl-meso-diaminopimelate-D-alanine ligase, encoded by k141_145_5.
- H2O + UDP-N-acetylmuramoyl-L-alanyl-D-gamma-glutamyl-meso-2,6-diaminopimelate-D-alanine => D-Alanine + UDP-N-acetylmuramoyl-L-alanyl-D-gamma-glutamyl-meso-2,6-diaminopimelate in the cytosol. UDP-N-acetylmuramoyl-L-alanyl-D-gamma-glutamyl-meso-2,6-diaminopimelate-D-alanine L,D-carboxypeptidase, encoded by k141_7_31.
- N-Acetyl-D-glucosamine(anhydrous)N-Acetylmuramyl-tetrapeptide + H2O => D-Alanine + N-Acetyl-D-glucosamine(anhydrous)N-Acetylmuramyl-tripeptide in the cytosol. N-Acetyl-D-glucosamine(anhydrous)N-Acetylmuramyl-tetrapeptide L,D-carboxypeptidase, encoded by k141_7_31.
- N-Acetyl-D-glucosamine(anhydrous)N-Acetylmuramyl-tetrapeptide + H2O => N-Acetyl-D-glucosamine + 1,6-anhydrous-N-Acetylmuramyl-tetrapeptide in the cytosol. N-Acetyl-D-glucosamine(anhydrous)N-Acetylmuramyl-tetrapeptide beta -1,4-N-acetylglucosaminidase, no gene assigned.
- 1,6-anhydrous-N-Acetylmuramyl-tetrapeptide + H2O => L-alanine-D-glutamate-meso-2,6-diaminoheptanedioate-D-alanine + 1,6-anhydrous-N-Acetylmuramate in the cytosol. Anhydrous-N-Acetylmuramyl-tetrapeptide amidase, encoded by k141_101_111.
- 1,6-anhydrous-N-Acetylmuramyl-tetrapeptide + H2O => D-Alanine + 1,6-anhydrous-N-Acetylmuramyl-tripeptide in the cytosol. Anhydrous-N-Acetylmuramyl-tetrapeptide L,D-carboxypeptidase, encoded by k141_7_31.
- 1,6-anhydrous-N-Acetylmuramyl-tripeptide + H2O => L-alanine-D-glutamate-meso-2,6-diaminoheptanedioate + 1,6-anhydrous-N-Acetylmuramate in the cytosol. Anhydrous-N-Acetylmuramyl-tripeptide amidase, encoded by k141_101_111.
- H2O + Two disacharide linked murein units, pentapeptide crosslinked tetrapeptide (A2pm->D-ala) (middle of chain) => Two linked disacharide pentapeptide and tetrapeptide murein units (uncrosslinked, middle of chain) in the periplasm. Murein D,D-endopeptidase (murein5px4p) (periplasm), encoded by k141_113_7 or k141_127_77 or k141_95_17.
- H2O + Three disacharide linked murein units (tetrapeptide crosslinked tetrapeptide (A2pm->D-ala) & tetrapeptide corsslinked tetrapeptide (A2pm->D-ala)) (middle of chain) => Three disacharide linked murein units (tetrapeptide crosslinked tetrapeptide (A2pm->D-ala), one uncrosslinked tetrapaptide) (middle of chain) in the periplasm. Murein D,D-endopeptidase (murein4px4px4p) (periplasm), encoded by k141_113_7 or k141_127_77 or k141_95_17.
- Three disacharide linked murein units (tetrapeptide crosslinked tetrapeptide (A2pm->D-ala), one uncrosslinked tetrapaptide) (middle of chain) => N-Acetyl-D-glucosamine(anhydrous)N-Acetylmuramyl-tetrapeptide + Two disacharide linked murein units, tetrapeptide corsslinked tetrapeptide (A2pm->D-ala) (middle of chain) in the periplasm. Murein lytic transglycosylase (murein4px4p4p) (periplasm), encoded by k141_113_10 or k141_133_14 or k141_52_9.
- H2O + Two disacharide linked murein units, tetrapeptide corsslinked tetrapeptide (A2pm->D-ala) (middle of chain) => Two linked disacharide tetrapeptide murein units (uncrosslinked, middle of chain) in the periplasm. Murein D,D-endopeptidase (murein4px4p) (periplasm), encoded by k141_113_7 or k141_127_77 or k141_95_17.
- Two linked disacharide tetrapeptide murein units (uncrosslinked, middle of chain) => 2 N-Acetyl-D-glucosamine(anhydrous)N-Acetylmuramyl-tetrapeptide in the periplasm. Murein lytic transglycosylase (murein4p4p) (periplasm), encoded by k141_113_10 or k141_133_14 or k141_52_9.
- H2O + Two disacharide linked murein units, tripeptide crosslinked tripeptide (A2pm->A2pm) (middle of chain) => Two linked disacharide tripeptide murein units (uncrosslinked, middle of chain) in the periplasm. Murein L,D-endopeptidase (murein3px3p) (periplasm), encoded by k141_113_7 or k141_38_16 or k141_75_4.
- Two linked disacharide tripeptide murein units (uncrosslinked, middle of chain) => 2 N-Acetyl-D-glucosamine(anhydrous)N-Acetylmuramyl-tripeptide in the periplasm. Murein lytic transglycosylase (murein3p3p) (periplasm), encoded by k141_113_10 or k141_133_14 or k141_52_9.
- H2O + Two disacharide linked murein units, pentapeptide corsslinked tripeptide (A2pm->A2pm) (middle of chain) => Two linked disacharide pentapeptide and tripeptide murein units (uncrosslinked, middle of chain) in the periplasm. Murein L,D-endopeptidase (murein5px3p) (periplasm), encoded by k141_113_7 or k141_38_16 or k141_75_4.